Lactobacillus kefiri DSM 20587 = JCM 5818 (Tjmoutinho/Lactobacillus): Anthocyanin biosynthesis
Organism: Lentilactobacillus kefiri DSM 20587 = JCM 5818
6 reactions and 1 gene.
The model file names no subsystems; reactions are grouped by the subsystem or pathway that their identifiers have in BiGG, VMH, KEGG or MetaCyc, so a group may be only a fragment of its pathway.

- 4-Coumaroyl-CoA + Pelargonin <=> CoA + Pelargonidin 3-O-beta-D-glucoside 5-O-(6-coumaroyl-beta-D-glucoside) in the cytosol. hydroxycinnamoyl-CoA:anthocyanidin 3,5-diglucoside 5-O-glucoside-6'''-O-hydroxycinnamoyltransferase (EC 2.3.1.153), encoded by 1423764_._5_._peg_._2017.
- Caffeoyl-CoA + Cyanin <=> CoA + Cyanidin 3-glucoside 5-caffeoylglucoside in the cytosol. hydroxycinnamoyl-CoA:anthocyanidin 3,5-diglucoside 5-O-glucoside-6'''-O-hydroxycinnamoyltransferase (EC 2.3.1.153), encoded by 1423764_._5_._peg_._2017.
- Caffeoyl-CoA + Delphin <=> CoA + Delphinidin 3-glucoside 5-caffoyl-glucoside in the cytosol. hydroxycinnamoyl-CoA:anthocyanidin 3,5-diglucoside 5-O-glucoside-6'''-O-hydroxycinnamoyltransferase (EC 2.3.1.153), encoded by 1423764_._5_._peg_._2017.
- 4-Coumaroyl-CoA + Delphin <=> CoA + Delphinidin 3-O-beta-D-glucoside 5-O-(6-coumaroyl-beta-D-glucoside) in the cytosol. hydroxycinnamoyl-CoA:anthocyanidin 3,5-diglucoside 5-O-glucoside-6'''-O-hydroxycinnamoyltransferase (EC 2.3.1.153), encoded by 1423764_._5_._peg_._2017.
- Caffeoyl-CoA + Pelargonin <=> CoA + Pelargonidin 3-glucoside 5-caffeoylglucoside in the cytosol. hydroxycinnamoyl-CoA:anthocyanidin 3,5-diglucoside 5-O-glucoside-6'''-O-hydroxycinnamoyltransferase (EC 2.3.1.153), encoded by 1423764_._5_._peg_._2017.
- 4-Coumaroyl-CoA + Cyanin <=> CoA + Cyanidin 3-O-beta-D-glucoside 5-O-(6-coumaroyl-beta-D-glucoside) in the cytosol. hydroxycinnamoyl-CoA:anthocyanidin 3,5-diglucoside 5-O-glucoside-6'''-O-hydroxycinnamoyltransferase (EC 2.3.1.153), encoded by 1423764_._5_._peg_._2017.